One subsystem of 1123523.3 (emmamglass/PATHGENN), a genome-scale metabolic model of Staphylococcus aureus subsp. aureus 11819-97: 4 reactions and 8 genes.
The model file names no subsystems; reactions are grouped by the subsystem or pathway that their identifiers have in BiGG, VMH, KEGG or MetaCyc, so a group may be only a fragment of its pathway.
Identifiers like reh:H16_B1699 are KEGG genes, often of other species, which seem to stand in for this genome's matching genes.

1. cis-3-Chloro-2-propene-1-ol:NAD+ oxidoreductase, EC 1.1.1.1
   cis-3-Chloro-2-propene-1-ol + NAD <=> cis-3-Chloroallyl aldehyde + NADH + H+  (cytosol)
   Genes: reh:H16_B1699 or bals:HWV54_06770 or sah:SaurJH1_0643 or sau:SA0143

2. rxn06890, EC 1.2.1.3
   H2O + cis-3-Chloroallyl aldehyde => cis-3-Chloroacrylic acid + 3 H+  (cytosol)
   Genes: sau:SA1924 or suz:MS7_0161 or sar:SAR2013

3. Chloroacetaldehyde:NAD+ oxidoreductase, EC 1.2.1.-, 1.2.1.3
   2-Chloroethanal + H2O + NAD <=> Chloroacetic acid + NADH + 2 H+  (cytosol)
   Genes: sau:SA1924 or suz:MS7_0161 or sar:SAR2013

4. Reduced Ferredoxin:Acetylene Oxidoreductase (Atp-Hydrolysing), EC 1.18.6.1
   Ethyne + H2O + ATP + H+ + Reducedferredoxin <=> Ethylene + ADP + Phosphate + Oxidizedferredoxin  (cytosol)
   Genes: mfs:MFS40622_1279

Subsystem: Chloroalkane and chloroalkene degradation